Agrobacterium tumefaciens str. C58 SEED model (migp11/consistency-analysis): Phenylalanine and Tyrosine Branches from Chorismate
Organism: Agrobacterium fabrum str. C58
5 reactions and 3 genes.

1. L-Tyrosine:2-oxoglutarate aminotransferase (rxn00527), EC 2.6.1.1
   2-Oxoglutarate + DL-Tyrosine_C9H11NO3 <-> DL-Glutaminic acid + p-hydroxyphenylpyruvate  (cytosol)
   Genes: (peg.1601) or (peg.4184)

2. L-Phenylalanine:2-oxoglutarate aminotransferase (rxn00493), EC 2.6.1.1
   2-Oxoglutarate + L-Phenylalanine <-> DL-Glutaminic acid + Phenylpyruvate  (cytosol)
   Genes: (peg.1601) or (peg.4184)

3. L-Aspartate:2-oxoglutarate aminotransferase (rxn01270), EC 2.6.1.57
   Oxaloacetate + Pretyrosine <-> L-Aspartate + Prephenate  (cytosol)
   Genes: (peg.1601) or (peg.4184)

4. Prephenate:NADP+ oxidoreductase(decarboxylating) (rxn01269), EC 1.3.1.13
   NADP + Prephenate -> NADPH + CO2 + p-hydroxyphenylpyruvate  (cytosol)
   Genes: peg.4183

5. Prephenate:NAD+ oxidoreductase(decarboxylating) (rxn01268), EC 1.3.1.12
   NAD + Prephenate -> NADH + CO2 + p-hydroxyphenylpyruvate  (cytosol)
   Genes: peg.4183

Genes: peg.4183, peg.1601, peg.4184